One subsystem of AGORA2 Streptococcus pneumoniae 5652 06, a genome-scale metabolic model of Streptococcus pneumoniae 5652 06, version 2.01: 11 reactions and 1 gene.

- Adenosyl cobyrinate diamide + 4 ATP + 4 L-glutamine + 4 H2O => adenosyl-cobyric acid + 4 ADP + 4 L-glutamate + 4 H+ + 4 phosphate in the cytosol. adenosylcobyric acid synthase (glutamine-hydrolysing) (EC 6.3.5.10), encoded by 760871.3.1465.peg. MetaNetX MNXR81554.
- ATP + Cobinamide + H+ <=> Adenosyl cobinamide + triphosphate(5-) in the cytosol. Cobinamide adenyltransferase (EC 2.5.1.17), no gene assigned. MetaNetX MNXR81868.
- Adenosyl cobinamide + ATP => Adenosyl cobinamide phosphate + ADP + H+ in the cytosol. Adenosyl cobinamide kinase (EC 2.7.1.156), no gene assigned. MetaNetX MNXR81559.
- Adenosyl cobinamide phosphate + GTP + H+ => Adenosine-GDP-cobinamide + Diphosphate in the cytosol. Adenosyl cobinamide phosphate guanyltransferase (EC 2.7.1.156), no gene assigned. MetaNetX MNXR356.
- Adenosine-GDP-cobinamide + N1-(alpha-D-ribosyl)-5,6-dimethylbenzimidazole => Adenosylcobalamin + GMP + H+ in the cytosol. Adenosylcobalamin 5-phosphate synthase (EC 3.1.3.73), no gene assigned. MetaNetX MNXR81563.
- 2 S-Adenosyl-L-methionine + Coproporphyrinogen III => 2 CO2 + 2 5-Deoxyadenosine + 2 L-methionine + Protoporphyrinogen IX in the cytosol. Oxygen Independent coproporphyrinogen-III oxidase (EC 1.3.99.22), no gene assigned. MetaNetX MNXR1273.
- 3 Fumarate + Protoporphyrinogen IX => Protoporphyrin + 3 Succinate in the cytosol. protoporphyrinogen oxidase (anaerobic) (EC 1.3.3.4), no gene assigned. MetaNetX MNXR69778.
- N1-(5-Phospho-alpha-D-ribosyl)-5,6-dimethylbenzimidazole + H2O => phosphate + N1-(alpha-D-ribosyl)-5,6-dimethylbenzimidazole in the cytosol. alpha-ribazole 5-phosphate phosphatase (EC 3.1.3.-), no gene assigned. MetaNetX MNXR4671.
- 2 S-Adenosyl-L-methionine + Uroporphyrinogen III => 2 S-Adenosyl-L-homocysteine + dihydrosirohydrochlorin + H+ in the cytosol. uroporphyrinogen methyltransferase (EC 2.1.1.107), no gene assigned. MetaNetX MNXR5286.
- dihydrosirohydrochlorin + NAD+ => H+ + NADH + sirohydrochlorin in the cytosol. sirohydrochlorin dehydrogenase (NAD) (EC 1.3.1.76, 2.1.1.107), no gene assigned. MetaNetX MNXR69898.
- Fe2+ + sirohydrochlorin => 3 H+ + Siroheme in the cytosol. sirohydrochlorin ferrochelatase (EC 2.1.1.107, 1.3.1.76, 4.99.1.4), no gene assigned. MetaNetX MNXR69900.

Subsystem: Vitamin B12 metabolism